SRR9222417.asm1 (Gibbons-Lab/2021_microbiome_course_data): Glutamate metabolism
Organism: an organism or community that the file does not name
7 reactions and 13 genes.
The model file names no subsystems; reactions are grouped by the subsystem or pathway that their identifiers have in BiGG, VMH, KEGG or MetaCyc, so a group may be only a fragment of its pathway.

1. Glutaminase, EC 1.4.1.13, 1.4.7.1, 3.5.1.2, 3.5.1.38, 4.3.3.6, 6.3.4.2, 6.3.5.2, 6.3.5.4, 6.3.5.5
   L-Glutamine + H2O -> L-Glutamate + Ammonium  (periplasm)
   Genes: k141_78_99

2. UDP N acetylglucosamine diphosphorylase, EC 2.7.7.23
   N-Acetyl-D-glucosamine 1-phosphate + H+ + UTP <-> Diphosphate + UDP-N-acetyl-D-galactosamine  (cytosol)
   Genes: k141_46_69

3. Glutamine synthetase, EC 6.3.1.2
   ATP + L-Glutamate + Ammonium -> ADP + L-Glutamine + H+ + Phosphate  (cytosol)
   Genes: k141_19_48

4. Glutaminase, EC 1.4.1.13, 1.4.7.1, 3.5.1.2, 3.5.1.38, 4.3.3.6, 6.3.4.2, 6.3.5.2, 6.3.5.4, 6.3.5.5
   L-Glutamine + H2O -> L-Glutamate + Ammonium  (cytosol)
   Genes: k141_16_84 or k141_19_60 or k141_19_61 or k141_19_79 or k141_78_99 or (k141_75_4 and k141_75_5)

5. Glutamate dehydrogenase (NADP), EC 1.4.1.13, 1.4.1.3, 1.4.1.4
   L-Glutamate + H2O + NADP+ <-> 2-Oxoglutarate + H+ + NADPH + Ammonium  (cytosol)
   Genes: k141_80_29

6. Glutamate synthase  NADH2, EC 1.4.1.14
   2-Oxoglutarate + L-Glutamine + H+ + NADH -> 2 L-Glutamate + NAD+  (cytosol)
   Genes: k141_30_32 or k141_80_29 or (k141_78_24 and k141_78_25 and k141_80_29)

7. Glutamate synthase (NADPH), EC 1.4.1.13
   2-Oxoglutarate + L-Glutamine + H+ + NADPH -> 2 L-Glutamate + NADP+  (cytosol)
   Genes: k141_30_32 or k141_80_29